Pathway: Metabolic pathways - Lentilactobacillus buchneri subsp. silagei CD034 (part 2 of 5)
KEGG pathway lbn01100
Organism: Lentilactobacillus buchneri subsp. silagei CD034 (Prokaryotes > Bacteria > Bacilli > Lentilactobacillus)
Genes are placed on KEGG's reference pathway by orthology. The organism may not use every step.

## Tryptophan biosynthesis, chorismate => tryptophan (module M00023, complete in this genome)
(5) Indoleglycerol phosphate <=> L-Tryptophan. L-Serine + Indoleglycerol phosphate <=> L-Tryptophan + D-Glyceraldehyde 3-phosphate + H2O (R02722, EC 4.2.1.20). Catalysed by tryptophan synthase alpha chain: trpA (LBUCD034_2315); tryptophan synthase beta chain: trpB (LBUCD034_2314).

## Glycolysis, core module involving three-carbon compounds (module M00002, complete in this genome)
(1) Glycerone phosphate <=> D-Glyceraldehyde 3-phosphate. D-Glyceraldehyde 3-phosphate <=> Glycerone phosphate (R01015, EC 5.3.1.1). Catalysed by triosephosphate isomerase (TIM): tpiA (LBUCD034_1446).
(2) D-Glyceraldehyde 3-phosphate <=> 3-Phospho-D-glyceroyl phosphate. D-Glyceraldehyde 3-phosphate + Orthophosphate + NAD+ <=> 3-Phospho-D-glyceroyl phosphate + NADH + H+ (R01061, EC 1.2.1.12). Catalysed by glyceraldehyde 3-phosphate dehydrogenase (phosphorylating): gapA1 (LBUCD034_1448), gapA2 (LBUCD034_2181).
(3) 3-Phospho-D-glyceroyl phosphate <=> 3-Phospho-D-glycerate. ATP + 3-Phospho-D-glycerate <=> ADP + 3-Phospho-D-glyceroyl phosphate (R01512, EC 2.7.2.3). Catalysed by phosphoglycerate kinase: pgk (LBUCD034_1447).
(4) 3-Phospho-D-glycerate <=> 2-Phospho-D-glycerate. 2-Phospho-D-glycerate <=> 3-Phospho-D-glycerate (R01518, EC 5.4.2.11). Catalysed by 2,3-bisphosphoglycerate-dependent phosphoglycerate mutase: gpmA (LBUCD034_0626), pgm3 (LBUCD034_1534).
(5) 2-Phospho-D-glycerate <=> Phosphoenolpyruvate. 2-Phospho-D-glycerate <=> Phosphoenolpyruvate + H2O (R00658, EC 4.2.1.11). Catalysed by enolase 1/2/3: eno (LBUCD034_1445).
(6) Phosphoenolpyruvate <=> Pyruvate. ATP + Pyruvate <=> ADP + Phosphoenolpyruvate (R00200, EC 2.7.1.40). Catalysed by pyruvate kinase: pyk (LBUCD034_1164).

## Ornithine biosynthesis, glutamate => ornithine (module M00028, complete in this genome)
(1) L-Glutamate <=> N-Acetyl-L-glutamate. Acetyl-CoA + L-Glutamate <=> CoA + N-Acetyl-L-glutamate (R00259, EC 2.3.1.1). Catalysed by glutamate N-acetyltransferase / amino-acid N-acetyltransferase: argJ (LBUCD034_1853); N-acetylglutamate synthase: LBUCD034_1232.
(2) N-Acetyl-L-glutamate <=> N-Acetyl-L-glutamate 5-phosphate. ATP + N-Acetyl-L-glutamate <=> ADP + N-Acetyl-L-glutamate 5-phosphate (R02649, EC 2.7.2.8). Catalysed by acetylglutamate kinase: argB (LBUCD034_1852).
(3) N-Acetyl-L-glutamate 5-phosphate <=> N-Acetyl-L-glutamate 5-semialdehyde. N-Acetyl-L-glutamate 5-semialdehyde + Orthophosphate + NADP+ <=> N-Acetyl-L-glutamate 5-phosphate + NADPH + H+ (R03443, EC 1.2.1.38). Catalysed by N-acetyl-gamma-glutamyl-phosphate reductase: argC (LBUCD034_1854).
(4) N-Acetyl-L-glutamate 5-semialdehyde <=> N-Acetylornithine. N-Acetylornithine + 2-Oxoglutarate <=> N-Acetyl-L-glutamate 5-semialdehyde + L-Glutamate (R02283, EC 2.6.1.11). Catalysed by acetylornithine/N-succinyldiaminopimelate aminotransferase: argD (LBUCD034_1851).
(5) N-Acetylornithine <=> L-Ornithine. N-Acetylornithine + L-Glutamate <=> L-Ornithine + N-Acetyl-L-glutamate (R02282, EC 2.3.1.35). Catalysed by glutamate N-acetyltransferase / amino-acid N-acetyltransferase: argJ.

## Glucuronate degradation, glucuronate => pyruvate + glyceraldehyde-3P (module M00061, complete in this genome)
(1) D-Glucuronate <=> D-Fructuronate (R01482, EC 5.3.1.12). Catalysed by glucuronate isomerase: uxaC (LBUCD034_2207).
(2) D-Fructuronate <=> D-Mannonate. D-Mannonate + NAD+ <=> D-Fructuronate + NADH + H+ (R02454, EC 1.1.1.57). Catalysed by fructuronate reductase: LBUCD034_2208.
(3) D-Mannonate <=> 2-Dehydro-3-deoxy-D-gluconate. D-Mannonate <=> 2-Dehydro-3-deoxy-D-gluconate + H2O (R05606, EC 4.2.1.8). Catalysed by mannonate dehydratase: uxuA (LBUCD034_0664).
(4) 2-Dehydro-3-deoxy-D-gluconate <=> 2-Dehydro-3-deoxy-6-phospho-D-gluconate. ATP + 2-Dehydro-3-deoxy-D-gluconate <=> ADP + 2-Dehydro-3-deoxy-6-phospho-D-gluconate (R01541, EC 2.7.1.45). Catalysed by 2-dehydro-3-deoxygluconokinase: kdgk1 (LBUCD034_0076), kdgk3 (LBUCD034_0665).
(5) 2-Dehydro-3-deoxy-6-phospho-D-gluconate <=> Pyruvate + D-Glyceraldehyde 3-phosphate. 2-Dehydro-3-deoxy-6-phospho-D-gluconate <=> D-Glyceraldehyde 3-phosphate + Pyruvate (R05605, EC 4.1.2.14). Catalysed by 2-dehydro-3-deoxyphosphogluconate aldolase / (4S)-4-hydroxy-2-oxoglutarate aldolase: eda (LBUCD034_0079).

## Pentose phosphate pathway, oxidative phase, glucose-6P => ribulose-5P (module M00006, complete in this genome)
(1) beta-D-Glucose 6-phosphate <=> D-Glucono-1,5-lactone 6-phosphate. beta-D-Glucose 6-phosphate + NADP+ <=> D-Glucono-1,5-lactone 6-phosphate + NADPH + H+ (R02736, EC 1.1.1.363, 1.1.1.49). Catalysed by glucose-6-phosphate 1-dehydrogenase: gpd (LBUCD034_2257). Alternatively: beta-D-Glucose 6-phosphate + NAD+ <=> D-Glucono-1,5-lactone 6-phosphate + NADH + H+ (R10907, EC 1.1.1.363). Catalysed by glucose-6-phosphate 1-dehydrogenase: gpd.
(2) D-Glucono-1,5-lactone 6-phosphate <=> 6-Phospho-D-gluconate. D-Glucono-1,5-lactone 6-phosphate + H2O <=> 6-Phospho-D-gluconate (R02035, EC 3.1.1.31). Catalysed by 6-phosphogluconolactonase: LBUCD034_0055, LBUCD034_2084.
(3) 6-Phospho-D-gluconate <=> D-Ribulose 5-phosphate. 6-Phospho-D-gluconate + NADP+ <=> D-Ribulose 5-phosphate + CO2 + NADPH + H+ (R01528, EC 1.1.1.44). Catalysed by 6-phosphogluconate dehydrogenase: pgd (LBUCD034_2216), gnd (LBUCD034_2259). Alternatively: 6-Phospho-D-gluconate + NAD+ <=> D-Ribulose 5-phosphate + CO2 + NADH + H+ (R10221, EC 1.1.1.343). Catalysed by 6-phosphogluconate dehydrogenase: pgd, gnd.

## Coenzyme A biosynthesis, pantothenate => CoA (module M00120, complete in this genome)
(1) Pantothenate <=> D-4'-Phosphopantothenate. ATP + Pantothenate <=> ADP + D-4'-Phosphopantothenate (R03018, EC 2.7.1.33). Catalysed by type I pantothenate kinase: coaA (LBUCD034_1896).
(2) D-4'-Phosphopantothenate <=> (R)-4'-Phosphopantothenoyl-L-cysteine. CTP + D-4'-Phosphopantothenate + L-Cysteine <=> CMP + Diphosphate + (R)-4'-Phosphopantothenoyl-L-cysteine (R04231, EC 6.3.2.5). Catalysed by phosphopantothenoylcysteine decarboxylase / phosphopantothenate---cysteine ligase: dfp (LBUCD034_1271).
(3) (R)-4'-Phosphopantothenoyl-L-cysteine <=> Pantetheine 4'-phosphate. (R)-4'-Phosphopantothenoyl-L-cysteine <=> Pantetheine 4'-phosphate + CO2 (R03269, EC 4.1.1.36). Catalysed by phosphopantothenoylcysteine decarboxylase / phosphopantothenate---cysteine ligase: dfp.
(4) Pantetheine 4'-phosphate <=> Dephospho-CoA. ATP + Pantetheine 4'-phosphate <=> Diphosphate + Dephospho-CoA (R03035, EC 2.7.7.3). Catalysed by pantetheine-phosphate adenylyltransferase: coaD (LBUCD034_0791).
(5) Dephospho-CoA <=> CoA. ATP + Dephospho-CoA <=> ADP + CoA (R00130, EC 2.7.1.24). Catalysed by dephospho-CoA kinase: coaE (LBUCD034_1339).

## C1-unit interconversion, prokaryotes (module M00140, complete in this genome)
(1) Tetrahydrofolate <=> 5,10-Methylenetetrahydrofolate. 5,10-Methylenetetrahydrofolate + Glycine + H2O <=> Tetrahydrofolate + L-Serine (R00945, EC 2.1.2.1). Catalysed by glycine hydroxymethyltransferase: glyA (LBUCD034_0990).
(2) 5,10-Methylenetetrahydrofolate <=> 5,10-Methenyltetrahydrofolate. 5,10-Methylenetetrahydrofolate + NADP+ <=> 5,10-Methenyltetrahydrofolate + NADPH (R01220, EC 1.5.1.5). Catalysed by methylenetetrahydrofolate dehydrogenase (NADP+) / methenyltetrahydrofolate cyclohydrolase: folD (LBUCD034_1281).
(3) 5,10-Methenyltetrahydrofolate <=> 10-Formyltetrahydrofolate. 5,10-Methenyltetrahydrofolate + H2O <=> 10-Formyltetrahydrofolate + H+ (R01655, EC 3.5.4.9). Catalysed by methylenetetrahydrofolate dehydrogenase (NADP+) / methenyltetrahydrofolate cyclohydrolase: folD.
(4) 10-Formyltetrahydrofolate <=> Tetrahydrofolate. Tetrahydrofolate + Formate + ATP <=> ADP + Orthophosphate + 10-Formyltetrahydrofolate (R00943, EC 6.3.4.3). Catalysed by formate--tetrahydrofolate ligase: fhs (LBUCD034_1217).

## Galactose degradation, Leloir pathway, galactose => alpha-D-glucose-1P (module M00632, complete in this genome)
(1) D-Galactose <=> alpha-D-Galactose (R10619, EC 5.1.3.3). Catalysed by aldose 1-epimerase: aep1 (LBUCD034_2202).
(2) alpha-D-Galactose <=> alpha-D-Galactose 1-phosphate. ATP + alpha-D-Galactose <=> ADP + alpha-D-Galactose 1-phosphate (R01092, EC 2.7.1.6). Catalysed by galactokinase: galK (LBUCD034_1514).
(3) alpha-D-Galactose 1-phosphate + UDP-glucose <=> UDP-alpha-D-galactose + D-Glucose 1-phosphate. UDP-glucose + alpha-D-Galactose 1-phosphate <=> D-Glucose 1-phosphate + UDP-alpha-D-galactose (R00955, EC 2.7.7.12). Catalysed by UDPglucose--hexose-1-phosphate uridylyltransferase: galT (LBUCD034_1512).
(4) UDP-alpha-D-galactose <=> UDP-glucose. UDP-glucose <=> UDP-alpha-D-galactose (R00291, EC 5.1.3.2). Catalysed by UDP-glucose 4-epimerase: galE (LBUCD034_1513).

## Fatty acid biosynthesis, initiation (module M00082, complete in this genome)
(1) Acetyl-CoA <=> Malonyl-CoA. ATP + Acetyl-CoA + HCO3- <=> ADP + Orthophosphate + Malonyl-CoA (R00742, EC 6.4.1.2). Catalysed by acetyl-CoA carboxylase, biotin carboxylase subunit: accC (LBUCD034_1732); acetyl-CoA carboxylase carboxyl transferase subunit alpha: accA (LBUCD034_1730); acetyl-CoA carboxylase carboxyl transferase subunit beta: accD (LBUCD034_1731); acetyl-CoA carboxylase biotin carboxyl carrier protein: accB (LBUCD034_1734).
(2) Malonyl-CoA <=> Malonyl-[acyl-carrier protein]. Malonyl-CoA + Acyl-carrier protein <=> CoA + Malonyl-[acyl-carrier protein] (R01626, EC 2.3.1.39). Catalysed by [acyl-carrier-protein] S-malonyltransferase: fabD (LBUCD034_1737).
(3) From the substrate of step 1: Acetyl-CoA <=> Acetyl-[acyl-carrier protein]. Reaction R01624. No gene is listed for this step.
(4) Acetyl-[acyl-carrier protein] + Malonyl-[acyl-carrier protein] <=> Acetoacetyl-[acp]. Reaction R04355 (fabF), as in step 1 of module M00083.
  Alternative to steps 3-4: Acetyl-CoA + Malonyl-[acyl-carrier protein] <=> Acetoacetyl-[acp]. Acetyl-CoA + Malonyl-[acyl-carrier protein] <=> Acetoacetyl-[acp] + CoA + CO2 (R10707, EC 2.3.1.180). Catalysed by 3-oxoacyl-[acyl-carrier-protein] synthase III: fabH (LBUCD034_1739).

## Thiamine salvage pathway, HMP/HET => TMP (module M00899, complete in this genome)
(1) 5-(2-Hydroxyethyl)-4-methylthiazole <=> 4-Methyl-5-(2-phosphooxyethyl)thiazole. ATP + 5-(2-Hydroxyethyl)-4-methylthiazole <=> ADP + 4-Methyl-5-(2-phosphooxyethyl)thiazole (R04448, EC 2.7.1.50). Catalysed by hydroxyethylthiazole kinase: thiM (LBUCD034_0562).
(2) New starting compound: 4-Amino-5-hydroxymethyl-2-methylpyrimidine <=> 4-Amino-2-methyl-5-(phosphooxymethyl)pyrimidine. ATP + 4-Amino-5-hydroxymethyl-2-methylpyrimidine <=> ADP + 4-Amino-2-methyl-5-(phosphooxymethyl)pyrimidine (R03471, EC 2.7.1.49). Catalysed by hydroxymethylpyrimidine/phosphomethylpyrimidine kinase: thid1 (LBUCD034_0563), thid3 (LBUCD034_2136).
(3) 4-Amino-2-methyl-5-(phosphooxymethyl)pyrimidine <=> 4-Amino-5-hydroxymethyl-2-methylpyrimidine diphosphate. ATP + 4-Amino-2-methyl-5-(phosphooxymethyl)pyrimidine <=> ADP + 4-Amino-5-hydroxymethyl-2-methylpyrimidine diphosphate (R04509, EC 2.7.4.7). Catalysed by hydroxymethylpyrimidine/phosphomethylpyrimidine kinase: thid1, thid3.
(4) 4-Amino-5-hydroxymethyl-2-methylpyrimidine diphosphate + 4-Methyl-5-(2-phosphooxyethyl)thiazole <=> Thiamin monophosphate. 4-Amino-5-hydroxymethyl-2-methylpyrimidine diphosphate + 4-Methyl-5-(2-phosphooxyethyl)thiazole <=> Diphosphate + Thiamin monophosphate (R03223, EC 2.5.1.3). Catalysed by thiamine-phosphate pyrophosphorylase: thie1 (LBUCD034_0564), thie3 (LBUCD034_2272).

## C10-C20 isoprenoid biosynthesis, bacteria (module M00364, complete in this genome)
(1) Dimethylallyl diphosphate + Isopentenyl diphosphate <=> Geranyl diphosphate. Dimethylallyl diphosphate + Isopentenyl diphosphate <=> Diphosphate + Geranyl diphosphate (R01658, EC 2.5.1.1). Catalysed by geranylgeranyl diphosphate synthase, type II: ispA (LBUCD034_1278).
(2) Geranyl diphosphate + Isopentenyl diphosphate <=> trans,trans-Farnesyl diphosphate. Geranyl diphosphate + Isopentenyl diphosphate <=> Diphosphate + trans,trans-Farnesyl diphosphate (R02003, EC 2.5.1.10). Catalysed by geranylgeranyl diphosphate synthase, type II: ispA.
(3) trans,trans-Farnesyl diphosphate + Isopentenyl diphosphate <=> Geranylgeranyl diphosphate. trans,trans-Farnesyl diphosphate + Isopentenyl diphosphate <=> Diphosphate + Geranylgeranyl diphosphate (R02061, EC 2.5.1.29). Catalysed by geranylgeranyl diphosphate synthase, type II: ispA.

## Proline biosynthesis, glutamate => proline (module M00015, complete in this genome)
(1) L-Glutamate <=> L-Glutamyl 5-phosphate. ATP + L-Glutamate <=> ADP + L-Glutamyl 5-phosphate (R00239, EC 2.7.2.11). Catalysed by glutamate 5-kinase: proB (LBUCD034_2088).
(2) L-Glutamyl 5-phosphate <=> L-Glutamate 5-semialdehyde. L-Glutamate 5-semialdehyde + Orthophosphate + NADP+ <=> L-Glutamyl 5-phosphate + NADPH + H+ (R03313, EC 1.2.1.41). Catalysed by glutamate-5-semialdehyde dehydrogenase: proA (LBUCD034_2089).
(3) L-Glutamate 5-semialdehyde <=> (S)-1-Pyrroline-5-carboxylate. L-Glutamate 5-semialdehyde <=> (S)-1-Pyrroline-5-carboxylate + H2O (R03314). Non-enzymatic.
(4) (S)-1-Pyrroline-5-carboxylate <=> L-Proline. L-Proline + NADP+ <=> (S)-1-Pyrroline-5-carboxylate + NADPH + H+ (R01251, EC 1.5.1.2). Catalysed by pyrroline-5-carboxylate reductase: proC (LBUCD034_1555).

## UDP-Glc biosynthesis, Glc => UDP-Glc (module M00549, complete in this genome)
(1) alpha-D-Glucose <=> alpha-D-Glucose 6-phosphate. ATP + alpha-D-Glucose <=> ADP + alpha-D-Glucose 6-phosphate (R01786, EC 2.7.1.2). Catalysed by glucokinase: glcK (LBUCD034_1300), LBUCD034_2113.
(2) alpha-D-Glucose 6-phosphate <=> D-Glucose 1-phosphate. D-Glucose 1-phosphate <=> alpha-D-Glucose 6-phosphate (R00959, EC 5.4.2.2). Catalysed by phosphoglucomutase: pgmA (LBUCD034_2171).
(3) D-Glucose 1-phosphate <=> UDP-glucose. UTP + D-Glucose 1-phosphate <=> Diphosphate + UDP-glucose (R00289, EC 2.7.7.9). Catalysed by UTP--glucose-1-phosphate uridylyltransferase: galU (LBUCD034_1461), galU (LBUCD034_p0019).

## Pentose phosphate pathway, archaea, fructose-6P => ribose-5P (module M00580, complete in this genome)
(1) D-Fructose 6-phosphate <=> D-arabino-Hex-3-ulose 6-phosphate. D-arabino-Hex-3-ulose 6-phosphate <=> D-Fructose 6-phosphate (R05339, EC 5.3.1.27). Catalysed by 6-phospho-3-hexuloisomerase: hxlB (LBUCD034_0078).
(2) D-arabino-Hex-3-ulose 6-phosphate <=> D-Ribulose 5-phosphate. D-Ribulose 5-phosphate + Formaldehyde <=> D-arabino-Hex-3-ulose 6-phosphate (R05338, EC 4.1.2.43). Catalysed by 3-hexulose-6-phosphate synthase: hxlA (LBUCD034_0077).
(3) D-Ribulose 5-phosphate <=> D-Ribose 5-phosphate. D-Ribose 5-phosphate <=> D-Ribulose 5-phosphate (R01056, EC 5.3.1.6). Catalysed by ribose 5-phosphate isomerase A: rpiA (LBUCD034_1532).

## Arginine biosynthesis, ornithine => arginine (module M00844, complete in this genome)
(1) Carbamoyl phosphate + L-Ornithine <=> L-Citrulline. Carbamoyl phosphate + L-Ornithine <=> Orthophosphate + L-Citrulline (R01398, EC 2.1.3.3). Catalysed by ornithine carbamoyltransferase: arcB (LBUCD034_0505).
(2) L-Citrulline + L-Aspartate <=> N-(L-Arginino)succinate. ATP + L-Citrulline + L-Aspartate <=> AMP + Diphosphate + N-(L-Arginino)succinate (R01954, EC 6.3.4.5). Catalysed by argininosuccinate synthase: argG (LBUCD034_0806).
(3) N-(L-Arginino)succinate <=> L-Arginine + Fumarate. N-(L-Arginino)succinate <=> Fumarate + L-Arginine (R01086, EC 4.3.2.1). Catalysed by argininosuccinate lyase: argH (LBUCD034_0807).

## Phosphate acetyltransferase-acetate kinase pathway, acetyl-CoA => acetate (module M00579, complete in this genome)
(1) Acetyl-CoA <=> Acetyl phosphate. Acetyl-CoA + Orthophosphate <=> CoA + Acetyl phosphate (R00230, EC 2.3.1.8). Catalysed by phosphate acetyltransferase: eutD (LBUCD034_1436).
(2) Acetyl phosphate <=> Acetate. ATP + Acetate <=> ADP + Acetyl phosphate (R00315, EC 2.7.2.1). Catalysed by acetate kinase: ackA1 (LBUCD034_1088), ackA2 (LBUCD034_2204).

## Pentose phosphate pathway (Pentose phosphate cycle) (module M00004, partly present)
(1) beta-D-Glucose 6-phosphate <=> D-Glucono-1,5-lactone 6-phosphate. Reaction R02736 (gpd), as in step 1 of module M00006. Alternatively: Reaction R10907 (gpd), as in step 1 of module M00006.
(2) D-Glucono-1,5-lactone 6-phosphate <=> 6-Phospho-D-gluconate. Reaction R02035 (LBUCD034_0055, LBUCD034_2084), as in step 2 of module M00006.
(3) 6-Phospho-D-gluconate <=> D-Ribulose 5-phosphate. Reaction R01528 (pgd, gnd), as in step 3 of module M00006. Alternatively: Reaction R10221 (pgd, gnd), as in step 3 of module M00006.
(4) D-Ribulose 5-phosphate <=> D-Xylulose 5-phosphate (R01529, EC 5.1.3.1). Catalysed by ribulose-phosphate 3-epimerase: rpe (LBUCD034_1264).
(5) From the product of step 3: D-Ribulose 5-phosphate <=> D-Ribose 5-phosphate. Reaction R01056 (rpiA), as in step 3 of module M00580.
(6) D-Ribose 5-phosphate + D-Xylulose 5-phosphate <=> Sedoheptulose 7-phosphate + D-Glyceraldehyde 3-phosphate. Reaction R01641. No gene is listed for this step.
(7) Sedoheptulose 7-phosphate + D-Glyceraldehyde 3-phosphate <=> D-Erythrose 4-phosphate + D-Fructose 6-phosphate. Reaction R08575. No gene is listed for this step.
(8) D-Erythrose 4-phosphate + D-Xylulose 5-phosphate <=> D-Fructose 6-phosphate + D-Glyceraldehyde 3-phosphate. Reaction R01067. No gene is listed for this step.
(9) D-Fructose 6-phosphate <=> alpha-D-Glucose 6-phosphate. alpha-D-Glucose 6-phosphate <=> D-Fructose 6-phosphate (R13199, EC 5.3.1.9). Catalysed by glucose-6-phosphate isomerase: pgi (LBUCD034_2341), pgi (LBUCD034_p0046).
(10) alpha-D-Glucose 6-phosphate <=> beta-D-Glucose 6-phosphate (R02739, EC 5.3.1.9). Catalysed by glucose-6-phosphate isomerase: pgi.

## Lysine biosynthesis, succinyl-DAP pathway, aspartate => lysine (module M00016, partly present)
(1) L-Aspartate <=> 4-Phospho-L-aspartate. Reaction R00480 (lysc1, lysc3), as in step 1 of module M00525.
(2) 4-Phospho-L-aspartate <=> L-Aspartate 4-semialdehyde. Reaction R02291 (asd), as in step 2 of module M00525.
(3) L-Aspartate 4-semialdehyde <=> (2S,4S)-4-Hydroxy-2,3,4,5-tetrahydrodipicolinate. Reaction R10147 (dapA), as in step 3 of module M00525.
(4) (2S,4S)-4-Hydroxy-2,3,4,5-tetrahydrodipicolinate <=> 2,3,4,5-Tetrahydrodipicolinate. Reaction R04198 (dapB), as in step 4 of module M00525. Alternatively: Reaction R04199 (dapB), as in step 4 of module M00525.
(5) 2,3,4,5-Tetrahydrodipicolinate <=> N-Succinyl-2-L-amino-6-oxoheptanedioate. Reaction R04365. No gene is listed for this step.
(6) N-Succinyl-2-L-amino-6-oxoheptanedioate <=> N-Succinyl-LL-2,6-diaminoheptanedioate. N-Succinyl-LL-2,6-diaminoheptanedioate + 2-Oxoglutarate <=> N-Succinyl-2-L-amino-6-oxoheptanedioate + L-Glutamate (R04475, EC 2.6.1.17). Catalysed by acetylornithine/N-succinyldiaminopimelate aminotransferase: argD.
(7) N-Succinyl-LL-2,6-diaminoheptanedioate <=> LL-2,6-Diaminoheptanedioate. N-Succinyl-LL-2,6-diaminoheptanedioate + H2O <=> Succinate + LL-2,6-Diaminoheptanedioate (R02734, EC 3.5.1.18). Catalysed by succinyl-diaminopimelate desuccinylase: dapE2 (LBUCD034_0091), dapE3 (LBUCD034_0218), pepv3 (LBUCD034_1973), dape5 (LBUCD034_2016).
(8) LL-2,6-Diaminoheptanedioate <=> meso-2,6-Diaminoheptanedioate. Reaction R02735 (dapF), as in step 8 of module M00525.
(9) meso-2,6-Diaminoheptanedioate <=> L-Lysine. Reaction R00451 (lysA), as in step 9 of module M00525.

## Pimeloyl-ACP biosynthesis, BioC-BioH pathway, malonyl-ACP => pimeloyl-ACP (module M00572, partly present)
(1) Malonyl-[acyl-carrier protein] <=> Malonyl-[acp] methyl ester. Reaction R09543. No gene is listed for this step.
(2) Malonyl-[acp] methyl ester <=> 3-Ketoglutaryl-[acp] methyl ester. Malonyl-[acp] methyl ester + Malonyl-[acyl-carrier protein] <=> 3-Ketoglutaryl-[acp] methyl ester + CO2 + Acyl-carrier protein (R10115, EC 2.3.1.179). Catalysed by 3-oxoacyl-[acyl-carrier-protein] synthase II: fabF.
(3) 3-Ketoglutaryl-[acp] methyl ester <=> 3-Hydroxyglutaryl-[acp] methyl ester. 3-Ketoglutaryl-[acp] methyl ester + NADPH + H+ <=> 3-Hydroxyglutaryl-[acp] methyl ester + NADP+ (R10116, EC 1.1.1.100). Catalysed by 3-oxoacyl-[acyl-carrier protein] reductase: fabg3.
(4) 3-Hydroxyglutaryl-[acp] methyl ester <=> Enoylglutaryl-[acp] methyl ester. 3-Hydroxyglutaryl-[acp] methyl ester <=> Enoylglutaryl-[acp] methyl ester + H2O (R10117, EC 4.2.1.59). Catalysed by 3-hydroxyacyl-[acyl-carrier-protein] dehydratase: fabZ1, fabZ2.
(5) Enoylglutaryl-[acp] methyl ester <=> Glutaryl-[acp] methyl ester. Enoylglutaryl-[acp] methyl ester + NADPH + H+ <=> Glutaryl-[acp] methyl ester + NADP+ (R10118, EC 1.3.1.10). Catalysed by enoyl-[acyl-carrier protein] reductase I: fabI.
(6) Glutaryl-[acp] methyl ester <=> 3-Ketopimeloyl-[acp] methyl ester. Glutaryl-[acp] methyl ester + Malonyl-[acyl-carrier protein] <=> 3-Ketopimeloyl-[acp] methyl ester + CO2 + Acyl-carrier protein (R10119, EC 2.3.1.179). Catalysed by 3-oxoacyl-[acyl-carrier-protein] synthase II: fabF.
(7) 3-Ketopimeloyl-[acp] methyl ester <=> 3-Hydroxypimeloyl-[acp] methyl ester. 3-Ketopimeloyl-[acp] methyl ester + NADPH + H+ <=> 3-Hydroxypimeloyl-[acp] methyl ester + NADP+ (R10120, EC 1.1.1.100). Catalysed by 3-oxoacyl-[acyl-carrier protein] reductase: fabg3.
(8) 3-Hydroxypimeloyl-[acp] methyl ester <=> Enoylpimeloyl-[acp] methyl ester. 3-Hydroxypimeloyl-[acp] methyl ester <=> Enoylpimeloyl-[acp] methyl ester + H2O (R10121, EC 4.2.1.59). Catalysed by 3-hydroxyacyl-[acyl-carrier-protein] dehydratase: fabZ1, fabZ2.
(9) Enoylpimeloyl-[acp] methyl ester <=> Pimeloyl-[acyl-carrier protein] methyl ester. Enoylpimeloyl-[acp] methyl ester + NADPH + H+ <=> Pimeloyl-[acyl-carrier protein] methyl ester + NADP+ (R10122, EC 1.3.1.10). Catalysed by enoyl-[acyl-carrier protein] reductase I: fabI.
(10) Pimeloyl-[acyl-carrier protein] methyl ester <=> Pimeloyl-[acyl-carrier protein]. Reaction R09725. No gene is listed for this step.

## Shikimate pathway, phosphoenolpyruvate + erythrose-4P => chorismate (module M00022, partly present)
(1) Phosphoenolpyruvate + D-Erythrose 4-phosphate <=> 2-Dehydro-3-deoxy-D-arabino-heptonate 7-phosphate. Phosphoenolpyruvate + D-Erythrose 4-phosphate + H2O <=> 2-Dehydro-3-deoxy-D-arabino-heptonate 7-phosphate + Orthophosphate (R01826, EC 2.5.1.54). Catalysed by 3-deoxy-7-phosphoheptulonate synthase: aroa3 (LBUCD034_2445).
(2) 2-Dehydro-3-deoxy-D-arabino-heptonate 7-phosphate <=> 3-Dehydroquinate. 2-Dehydro-3-deoxy-D-arabino-heptonate 7-phosphate <=> 3-Dehydroquinate + Orthophosphate (R03083, EC 4.2.3.4). Catalysed by 3-dehydroquinate synthase: aroB (LBUCD034_2444).
(3) 3-Dehydroquinate <=> 3-Dehydroshikimate. 3-Dehydroquinate <=> 3-Dehydroshikimate + H2O (R03084, EC 4.2.1.10). Catalysed by 3-dehydroquinate dehydratase I: aroD (LBUCD034_0277).
(4) 3-Dehydroshikimate <=> Shikimate. Reaction R02413. No gene is listed for this step.
(5) Shikimate <=> Shikimate 3-phosphate. ATP + Shikimate <=> ADP + Shikimate 3-phosphate (R02412, EC 2.7.1.71). Catalysed by shikimate kinase: aroK (LBUCD034_0285).
(6) Shikimate 3-phosphate <=> 5-O-(1-Carboxyvinyl)-3-phosphoshikimate. Phosphoenolpyruvate + Shikimate 3-phosphate <=> Orthophosphate + 5-O-(1-Carboxyvinyl)-3-phosphoshikimate (R03460, EC 2.5.1.19). Catalysed by 3-phosphoshikimate 1-carboxyvinyltransferase: aroa1 (LBUCD034_0283).
(7) 5-O-(1-Carboxyvinyl)-3-phosphoshikimate <=> Chorismate. 5-O-(1-Carboxyvinyl)-3-phosphoshikimate <=> Chorismate + Orthophosphate (R01714, EC 4.2.3.5). Catalysed by chorismate synthase: aroC (LBUCD034_0282).

## De novo pyrimidine biosynthesis, glutamine (+ PRPP) => UMP (module M00051, partly present)
(1) L-Glutamine <=> Carbamoyl phosphate. 2 ATP + L-Glutamine + HCO3- + H2O <=> 2 ADP + Orthophosphate + L-Glutamate + Carbamoyl phosphate (R00575, EC 6.3.5.5). Catalysed by carbamoyl-phosphate synthase large subunit: carb1 (LBUCD034_0306), carb3 (LBUCD034_1222); carbamoyl-phosphate synthase small subunit: cara1 (LBUCD034_0307), cara3 (LBUCD034_1221).
(2) Carbamoyl phosphate <=> N-Carbamoyl-L-aspartate. Carbamoyl phosphate + L-Aspartate <=> Orthophosphate + N-Carbamoyl-L-aspartate (R01397, EC 2.1.3.2). Catalysed by aspartate carbamoyltransferase catalytic subunit: pyrB (LBUCD034_0308).
(3) N-Carbamoyl-L-aspartate <=> (S)-Dihydroorotate. (S)-Dihydroorotate + H2O <=> N-Carbamoyl-L-aspartate (R01993, EC 3.5.2.3). Catalysed by dihydroorotase: pyrC (LBUCD034_0309).
(4) (S)-Dihydroorotate <=> Orotate. (S)-Dihydroorotate + Fumarate <=> Orotate + Succinate (R01867, EC 1.3.98.1). Catalysed by dihydroorotate dehydrogenase (fumarate): pyrD (LBUCD034_0423).
(5) Orotate + 5-Phospho-alpha-D-ribose 1-diphosphate <=> Orotidine 5'-phosphate. Orotidine 5'-phosphate + Diphosphate <=> Orotate + 5-Phospho-alpha-D-ribose 1-diphosphate (R01870, EC 2.4.2.10). Catalysed by orotate phosphoribosyltransferase: pyrE (LBUCD034_0422).
(6) Orotidine 5'-phosphate <=> UMP. Orotidine 5'-phosphate <=> UMP + CO2 (R00965, EC 4.1.1.23). Catalysed by orotidine-5'-phosphate decarboxylase: pyrF (LBUCD034_0421).

## C5 isoprenoid biosynthesis, mevalonate pathway (module M00095, partly present)
(1) Acetyl-CoA <=> Acetoacetyl-CoA. 2 Acetyl-CoA <=> CoA + Acetoacetyl-CoA (R00238, EC 2.3.1.9). Catalysed by acetyl-CoA C-acetyltransferase: LBUCD034_2162, atoB (LBUCD034_2285).
(2) Acetoacetyl-CoA + Acetyl-CoA <=> (S)-3-Hydroxy-3-methylglutaryl-CoA. (S)-3-Hydroxy-3-methylglutaryl-CoA + CoA <=> Acetyl-CoA + H2O + Acetoacetyl-CoA (R01978, EC 2.3.3.10). Catalysed by hydroxymethylglutaryl-CoA synthase: mvaS (LBUCD034_1097).
(3) (S)-3-Hydroxy-3-methylglutaryl-CoA <=> (R)-Mevalonate. Reaction R02082. No gene is listed for this step.
(4) (R)-Mevalonate <=> (R)-5-Phosphomevalonate. ATP + (R)-Mevalonate <=> ADP + (R)-5-Phosphomevalonate (R02245, EC 2.7.1.36). Catalysed by mevalonate kinase: mvk (LBUCD034_1203).
(5) (R)-5-Phosphomevalonate <=> (R)-5-Diphosphomevalonate. ATP + (R)-5-Phosphomevalonate <=> ADP + (R)-5-Diphosphomevalonate (R03245, EC 2.7.4.2). Catalysed by phosphomevalonate kinase: mvaK (LBUCD034_1201).
(6) (R)-5-Diphosphomevalonate <=> Isopentenyl diphosphate. ATP + (R)-5-Diphosphomevalonate <=> ADP + Orthophosphate + Isopentenyl diphosphate + CO2 (R01121, EC 4.1.1.33). Catalysed by diphosphomevalonate decarboxylase: mvaD (LBUCD034_1202).
(7) Isopentenyl diphosphate <=> Dimethylallyl diphosphate (R01123, EC 5.3.3.2). Catalysed by isopentenyl-diphosphate Delta-isomerase: LBUCD034_1200.

## Thiamine biosynthesis, prokaryotes, AIR (+ DXP/tyrosine) => TMP/TPP (module M00127, partly present)
(1) Sulfur-carrier protein <=> Adenylyl-[sulfur-carrier protein]. Sulfur-carrier protein + ATP <=> Adenylyl-[sulfur-carrier protein] + Diphosphate (R07459, EC 2.7.7.73). Catalysed by sulfur carrier protein ThiS adenylyltransferase: thiF (LBUCD034_2274).
(2) Adenylyl-[sulfur-carrier protein] <=> Thiocarboxy-[sulfur-carrier protein]. [Enzyme]-S-sulfanylcysteine + Adenylyl-[sulfur-carrier protein] + Reduced acceptor <=> AMP + Thiocarboxy-[sulfur-carrier protein] + [Enzyme]-cysteine + Acceptor (R07461, EC 2.8.1.4). Catalysed by tRNA uracil 4-sulfurtransferase: thiI (LBUCD034_1031).
(3) New starting compound: L-Tyrosine <=> Iminoglycine. Reaction R10246. No gene is listed for this step.
(4) 1-Deoxy-D-xylulose 5-phosphate + Iminoglycine + Thiocarboxy-[sulfur-carrier protein] <=> 2-[(2R,5Z)-2-Carboxy-4-methylthiazol-5(2H)-ylidene]ethyl phosphate. 1-Deoxy-D-xylulose 5-phosphate + Iminoglycine + Thiocarboxy-[sulfur-carrier protein] <=> 2-[(2R,5Z)-2-Carboxy-4-methylthiazol-5(2H)-ylidene]ethyl phosphate + Sulfur-carrier protein + 2 H2O (R10247, EC 2.8.1.10). Catalysed by thiazole synthase: thiG (LBUCD034_2275).
(5) 2-[(2R,5Z)-2-Carboxy-4-methylthiazol-5(2H)-ylidene]ethyl phosphate <=> 2-(2-Carboxy-4-methylthiazol-5-yl)ethyl phosphate. Reaction R09977. No gene is listed for this step.
(6) New starting compound: Aminoimidazole ribotide <=> 4-Amino-2-methyl-5-(phosphooxymethyl)pyrimidine. Reaction R03472. No gene is listed for this step.
(7) 4-Amino-2-methyl-5-(phosphooxymethyl)pyrimidine <=> 4-Amino-5-hydroxymethyl-2-methylpyrimidine diphosphate. Reaction R04509 (thid1, thid3), as in step 3 of module M00899.
(8) 4-Amino-5-hydroxymethyl-2-methylpyrimidine diphosphate + 2-(2-Carboxy-4-methylthiazol-5-yl)ethyl phosphate <=> Thiamin monophosphate. 4-Amino-5-hydroxymethyl-2-methylpyrimidine diphosphate + 2-(2-Carboxy-4-methylthiazol-5-yl)ethyl phosphate <=> Thiamin monophosphate + Diphosphate + CO2 (R10712, EC 2.5.1.3). Catalysed by thiamine-phosphate pyrophosphorylase: thie1, thie3.
(9) Thiamin monophosphate <=> Thiamin diphosphate. Reaction R00617. No gene is listed for this step.

## Menaquinone biosynthesis, chorismate (+ polyprenyl-PP) => menaquinol (module M00116, partly present)
(1) Chorismate <=> Isochorismate. Reaction R01717. No gene is listed for this step.
(2) Isochorismate <=> 2-Succinyl-5-enolpyruvyl-6-hydroxy-3-cyclohexene-1-carboxylate. Reaction R08165. No gene is listed for this step.
(3) 2-Succinyl-5-enolpyruvyl-6-hydroxy-3-cyclohexene-1-carboxylate <=> (1R,6R)-6-Hydroxy-2-succinylcyclohexa-2,4-diene-1-carboxylate. Reaction R08166. No gene is listed for this step.
(4) (1R,6R)-6-Hydroxy-2-succinylcyclohexa-2,4-diene-1-carboxylate <=> 2-Succinylbenzoate. Reaction R04031. No gene is listed for this step.
(5) 2-Succinylbenzoate <=> 2-Succinylbenzoyl-CoA. ATP + 2-Succinylbenzoate + CoA <=> AMP + Diphosphate + 2-Succinylbenzoyl-CoA (R04030, EC 6.2.1.26). Catalysed by o-succinylbenzoate---CoA ligase: menE (LBUCD034_0347).
(6) 2-Succinylbenzoyl-CoA <=> 1,4-Dihydroxy-2-naphthoyl-CoA. 2-Succinylbenzoyl-CoA <=> 1,4-Dihydroxy-2-naphthoyl-CoA + H2O (R07263, EC 4.1.3.36). Catalysed by naphthoate synthase: menB (LBUCD034_0346).
(7) 1,4-Dihydroxy-2-naphthoyl-CoA <=> 1,4-Dihydroxy-2-naphthoate. 1,4-Dihydroxy-2-naphthoyl-CoA + H2O <=> 1,4-Dihydroxy-2-naphthoate + CoA (R07262, EC 3.1.2.28). Catalysed by 1,4-dihydroxy-2-naphthoyl-CoA hydrolase: LBUCD034_0345.
(8) 1,4-Dihydroxy-2-naphthoate + all-trans-Polyprenyl diphosphate <=> Demethylmenaquinol. all-trans-Polyprenyl diphosphate + 1,4-Dihydroxy-2-naphthoate <=> Demethylmenaquinol + Diphosphate + CO2 (R10757, EC 2.5.1.74). Catalysed by 1,4-dihydroxy-2-naphthoate polyprenyltransferase: menA (LBUCD034_0323).
